Alternate Carbon Metabolism in an organism or community that the file does not name (part 2 of 2)
Subsystem of SRR9274844.asm1 (Gibbons-Lab/2021_microbiome_course_data), a genome-scale metabolic model of an organism or community that the file does not name. It holds 215 reactions and 342 genes.
The model file names no subsystems; reactions are grouped by the subsystem or pathway that their identifiers have in BiGG, VMH, KEGG or MetaCyc, so a group may be only a fragment of its pathway.

- D-Allose + ATP -> ADP + D-Allose 6-phosphate + H+ in the cytosol. Allose kinase (EC 2.7.1.55), encoded by k141_116_116. KEGG R03576; MetaNetX MNXR95765.
- D-Allose 6-phosphate <-> Allulose 6-phosphate in the cytosol. Allose 6-phosphate isomerase (EC 5.3.1.6), encoded by k141_116_109. Rhea 28430, 28431; KEGG R09030; MetaNetX MNXR95766.
- Allantoate + 2 H2O + 2 H+ -> CO2 + 2 Ammonium + (-)-Ureidoglycolate in the cytosol. Allantoate amidohydrolase (EC 3.5.3.9), encoded by k141_1855_1 or k141_1855_2. Rhea 32279, 32280; MetaNetX MNXR95768.
- D-Altronate -> 2-Dehydro-3-deoxy-D-gluconate + H2O in the cytosol. Altronate hydrolase (EC 4.2.1.7), encoded by k141_1635_29 or k141_322_93 or k141_566_8. Rhea 15957, 15958; KEGG R01540; MetaNetX MNXR138045.
- 2-Dehydro-3-deoxy-D-gluconate + ATP -> 2-Dehydro-3-deoxy-D-gluconate 6-phosphate + ADP + H+ in the cytosol. 2-dehydro-3-deoxygluconokinase (EC 2.7.1.178, 2.7.1.45), encoded by k141_1768_6 or k141_189_7 or k141_190_185 or k141_311_6 or k141_322_95. Rhea 14797, 14798; KEGG R01541; MetaNetX MNXR138209.
- D Arabinose <-> D-Ribulose in the cytosol. L-fucose isomerase (EC 5.3.1.3), encoded by k141_58_46. Rhea 13849, 13850; KEGG R01577; MetaNetX MNXR95909.
- L-Arabinose <-> L-Ribulose in the cytosol. L-arabinose isomerase (EC 5.3.1.4, 5.3.1.5), encoded by k141_1653_49. MetaNetX MNXR95922.
- ATP + L-Ribulose -> ADP + H+ + L-Ribulose 5-phosphate in the cytosol. L-ribulokinase (L-ribulose) (EC 2.7.1.16), encoded by k141_1156_117 or k141_1653_48 or k141_21_119. Rhea 22072, 22073; KEGG R02439; MetaNetX MNXR103433.
- L-Ribulose 5-phosphate <-> D-Xylulose 5-phosphate in the cytosol. L-ribulose-phosphate 4-epimerase (EC 5.1.3.4), encoded by k141_116_7 or k141_1653_50 or k141_1850_5 or k141_21_121 or k141_314_105. Rhea 22368, 22369; KEGG R05850; MetaNetX MNXR103434.
- L-ascorbate-6-phosphate + H2O -> 3-keto-L-gulonate-6-phosphate + H+ in the cytosol. L-ascorbate 6-phosphate lactonase (EC 3.1.1.-), encoded by k141_116_13. Rhea 28803, 28804; KEGG R07677; MetaNetX MNXR138067.
- 3-keto-L-gulonate-6-phosphate + H+ -> CO2 + L-Xylulose 5-phosphate in the cytosol. 3-keto-L-gulonate 6-phosphate decarboxylase (EC 4.1.1.85), encoded by k141_116_9 or k141_1850_7. Rhea 14353, 14354; KEGG R07125; MetaNetX MNXR100935.
- L-Xylulose 5-phosphate -> L-Ribulose 5-phosphate in the cytosol. L-xylulose 5-phosphate 3-epimerase (EC 5.-.-.-, 5.1.3.22), encoded by k141_116_8 or k141_1850_6. Rhea 18497, 18498; KEGG R03244; MetaNetX MNXR105224.
- 6-Phospho-beta-D-glucosyl-(1,4)-D-glucose + H2O -> D-Glucose 6-phosphate + D-Glucose in the cytosol. 6-phospho-beta-glucosidase, encoded by k141_1096_12 or k141_1469_56 or k141_1491_8 or k141_1570_7 or k141_1634_42 or k141_1762_16. MetaNetX MNXR96242.
- Cyclic diguanosine monophosphate + H2O -> 5-Phosphoguanylyl(3->5)guanosine + H+ in the cytosol. 3,5-cyclic-nucleotide phosphodiesterase, encoded by k141_1156_148 or k141_1169_35 or k141_1579_20 or k141_15_4 or k141_248_30 or k141_311_5 or k141_311_9 or k141_700_13 or k141_958_6. MetaNetX MNXR96524.
- Trans-Cinnamate + H+ + NADH + O2 -> Cis-3-(3-carboxyethenyl)-3,5-cyclohexadiene-1,2-diol + NAD+ in the cytosol. Cinnamate dioxygenase (EC 1.14.12.19), encoded by k141_1380_17 and k141_1380_18 and k141_1380_19 and k141_1380_21. Rhea 25058, 25059; KEGG R06783; MetaNetX MNXR96722.
- Cis-3-(3-carboxyethenyl)-3,5-cyclohexadiene-1,2-diol + NAD+ -> 2,3-dihydroxicinnamic acid + H+ + NADH in the cytosol. 2,3-dihydroxycinnamate dehydrogenase (EC 1.3.1.87), encoded by k141_1380_20. Rhea 25066, 25067; KEGG R06785; MetaNetX MNXR97378.
- Cytidine + H2O -> Cytosine + D-Ribose in the cytosol. Cytidine hydrolase (EC 3.2.2.3, 3.2.2.8), encoded by k141_1394_15 or k141_1653_81 or k141_1733_30. Rhea 27958, 27959; KEGG R02137; MetaNetX MNXR97040.
- 2,3-diaminopropionate + H2O + H+ -> 2 Ammonium + Pyruvate in the cytosol. 2,3-diaminopropionate amonnia lyase (EC 4.3.1.15), no gene assigned. Rhea 22084, 22085; KEGG R00195; MetaNetX MNXR97138.
- Diacetylchitobiose-6-phosphate + H2O -> N-Acetyl-D-glucosamine 6-phosphate + N-Acetyl-D-glucosamine in the cytosol. Diacetylchitobiose-6-phosphate hydrolase, encoded by k141_1634_42. MetaNetX MNXR96671.
- 2,5-diketo-D-gluconate + H+ + NADPH -> 2-Dehydro-L-gulonate + NADP+ in the cytosol. 2,5-diketo-D-gluconate reductase, encoded by k141_1635_109 or k141_173_31 or k141_482_2. MetaNetX MNXR97489.
- 2-Dehydro-L-gulonate + H+ + NADH -> D-Gluconate + NAD+ in the cytosol. 2-Dehydro-L-gulonate reductase to gluconate (NADH), encoded by k141_1038_21. MetaNetX MNXR94785.
- 2-Dehydro-L-gulonate + H+ + NADPH -> D-Gluconate + NADP+ in the cytosol. 2-Dehydro-L-gulonate reductase to gluconate (NADPH), encoded by k141_1038_21. MetaNetX MNXR94786.
- 2-Dehydro-L-gulonate + H+ + NADH -> L-Idonate + NAD+ in the cytosol. 2-dehydro-L-gulonate reductase (NADH), encoded by k141_1038_21. MetaNetX MNXR94787.
- 2-Dehydro-L-gulonate + H+ + NADPH -> L-Idonate + NADP+ in the cytosol. 2-dehydro-L-gulonate reductase (NADPH), encoded by k141_1038_21. MetaNetX MNXR94788.
- 2,5-diketo-D-gluconate + H+ + NADH -> 5-Dehydro-D-gluconate + NAD+ in the cytosol. 2,5-diketo-D-gluconate reductase (NADH), encoded by k141_1038_21. Rhea 30103, 30104; MetaNetX MNXR97490.
- 2,5-diketo-D-gluconate + H+ + NADPH -> 5-Dehydro-D-gluconate + NADP+ in the cytosol. 2,5-diketo-D-gluconate reductase (NADPH) (EC 1.1.1.215), encoded by k141_1038_21. Rhea 27634, 27635; KEGG R08879; MetaNetX MNXR97491.
- ATP + Deoxyribose -> 2-Deoxy-D-ribose 5-phosphate + ADP + H+ in the cytosol. Deoxyribokinase (EC 2.7.1.15), encoded by k141_1017_47 or k141_1491_144 or k141_1751_11 or k141_189_7. KEGG R02750; MetaNetX MNXR97781.
- 2-Deoxy-D-ribose 5-phosphate -> Acetaldehyde + Glyceraldehyde 3-phosphate in the cytosol. Deoxyribose-phosphate aldolase (EC 4.1.2.4), encoded by k141_1563_29 or k141_314_174 or k141_382_31. Rhea 12821, 12822; KEGG R01066; MetaNetX MNXR97787.
- 2-Deoxy-D-ribose 1-phosphate <-> 2-Deoxy-D-ribose 5-phosphate in the cytosol. Phosphopentomutase 2 (deoxyribose) (EC 5.4.2.7), encoded by k141_1563_27 or k141_51_94. Rhea 25205, 25206; KEGG R02749; MetaNetX MNXR103116.
- D-tartrate -> H2O + Oxaloacetate in the cytosol. D(-)-tartrate dehydratase (EC 4.2.1.81), encoded by k141_116_79 or k141_1642_1 or k141_874_52. Rhea 18289, 18290; KEGG R00340; MetaNetX MNXR97802.
- D-Xylonate <-> 2-dehydro-3-deoxy-D-arabinonate + H2O in the cytosol. D-xylonate dehydratase, encoded by k141_1610_88.
- D-Fructose 1-phosphate + H2O -> D-Fructose + Phosphate in the cytosol. D-fructose 1-phosphate phosphatase, encoded by k141_1178_16 or k141_1570_29 or k141_1684_24 or k141_1736_12.
- L-Fucose <-> L-fuculose in the cytosol. L-fucose isomerase (EC 5.3.1.3), encoded by k141_58_46. MetaNetX MNXR99468.
- ATP + L-fuculose -> ADP + L-Fuculose 1-phosphate + H+ in the cytosol. L-fuculokinase (EC 2.7.1.51), encoded by k141_58_45. Rhea 12376, 12377; KEGG R03241; MetaNetX MNXR99469.
- H2O + Sucrose 6-phosphate -> D-Fructose + D-Glucose 6-phosphate in the cytosol. Beta-fructofuranosidase (EC 3.2.1.26), encoded by k141_1017_48 or k141_77_15. KEGG R03921; MetaNetX MNXR99590.
- ATP + D-Fructose 1-phosphate -> ADP + D-Fructose 1,6-bisphosphate + H+ in the cytosol. Fructose-1-phosphate kinase (EC 2.7.1.56), encoded by k141_1469_35 or k141_51_17 or k141_700_22. Rhea 14213, 14214; MetaNetX MNXR99652.
- ATP + Fructoselysine -> ADP + Fructoselysine Phosphate + H+ in the cytosol. Fructoselysine Kinase, encoded by k141_51_17. MetaNetX MNXR99655.
- Glycerol 2-phosphate + H2O -> Glycerol + Phosphate in the cytosol. Glycerol-2-phosphate phosphatase (EC 3.1.3.19), encoded by k141_1380_12. Rhea 13105, 13106; KEGG R01043; MetaNetX MNXR99852.
- Glycerol 2-phosphate + H2O -> Glycerol + Phosphate in the periplasm. Glycerol 2-phosphate phosphatase (periplasmic) (EC 3.1.3.19), encoded by k141_1738_22 or k141_944_12. Rhea 13105, 13106; KEGG R01043; MetaNetX MNXR99852.
- D-Galactarate -> 5-Dehydro-4-deoxy-D-glucarate + H2O in the cytosol. Galactarate dehydratase (EC 4.2.1.42), encoded by k141_1037_31 or k141_678_66. Rhea 16005, 16006; KEGG R05608; MetaNetX MNXR99955.
- 5-Dehydro-4-deoxy-D-glucarate -> 2-Hydroxy-3-oxopropanoate + Pyruvate in the cytosol. 5-dehydro-4-deoxyglucarate aldolase (EC 4.1.2.20), encoded by k141_1037_29. Rhea 27726, 27727; KEGG R02754; MetaNetX MNXR100219.
- Hydroxypyruvate <-> 2-Hydroxy-3-oxopropanoate in the cytosol. Hydroxypyruvate isomerase (EC 5.3.1.22), encoded by k141_1093_24 or k141_874_21. Rhea 11952, 11953; KEGG R01394; MetaNetX MNXR100692.
- 2-Hydroxy-3-oxopropanoate + H+ + NADH <-> (R)-Glycerate + NAD+ in the cytosol. Tartronate semialdehyde reductase (EC 1.1.1.60), encoded by k141_1037_28 or k141_1093_25 or k141_1_28. Rhea 18845, 18846; KEGG R01745; MetaNetX MNXR100682.
- L-Galactonate + NAD+ -> H+ + NADH + D-Tagaturonate in the cytosol. L-galactonate oxidoreductase (EC 1.1.1.), encoded by k141_1563_51. Rhea 30183, 30184; MetaNetX MNXR99956.
- D-Galacturonate <-> D-Tagaturonate in the cytosol. Glucuronate isomerase (D-galacturonate) (EC 5.3.1.12), encoded by k141_1635_27 or k141_1865_30 or k141_566_7. KEGG R01983; MetaNetX MNXR100469.
- D-Altronate + NAD+ <-> H+ + NADH + D-Tagaturonate in the cytosol. Tagaturonate reductase (EC 1.1.1.58), encoded by k141_1635_28 or k141_876_2. Rhea 17813, 17814; KEGG R02555; MetaNetX MNXR104710.
- D-Galactonate -> 2-Dehydro-3-deoxy-D-galactonate + H2O in the cytosol. Galactonate dehydratase (EC 4.2.1.140, 4.2.1.6), encoded by k141_1736_17. Rhea 18649, 18650; KEGG R03033; MetaNetX MNXR99957.
- 2-Dehydro-3-deoxy-D-galactonate + ATP -> 2-Dehydro-3-deoxy-D-galactonate 6-phosphate + ADP + H+ in the cytosol. 2-dehydro-3-deoxygalactonokinase (EC 2.7.1.178, 2.7.1.58), encoded by k141_1736_15. Rhea 16525, 16526; KEGG R03387; MetaNetX MNXR97213.
- Beta D-Galactose -> D-Galactose in the periplasm. Aldose-1-epimerase (EC 5.1.3.3), encoded by k141_1684_96. Rhea 28675, 28676; MetaNetX MNXR99987.
- H2O + Melibiose -> D-Galactose + D-Glucose in the cytosol. A-galactosidase (melibiose) (EC 3.2.1.22), encoded by k141_116_81 or k141_1491_98 or k141_163_8 or k141_1684_29 or k141_77_29. MetaNetX MNXR138470.
- ATP + D-Galactose <-> ADP + Alpha-D-Galactose 1-phosphate + H+ in the cytosol. Galactokinase (EC 2.7.1.6), encoded by k141_1684_95 or k141_21_125 or k141_379_49 or k141_77_44. Rhea 13553, 13554; KEGG R01092; MetaNetX MNXR99985.
- D-Glucarate -> 5-Dehydro-4-deoxy-D-glucarate + H2O in the cytosol. Glucarate dehydratase (EC 4.2.1.40), encoded by k141_58_60 or k141_58_61. Rhea 14573, 14574; KEGG R02752; MetaNetX MNXR100220.
- Galactitol 1-phosphate + NAD+ <-> H+ + NADH + D-Tagatose 6-phosphate in the cytosol. Galactitol-1-phosphate dehydrogenase (EC 1.1.1.251), encoded by k141_1480_2 or k141_379_3 or k141_565_16 or k141_944_7. KEGG R05571; MetaNetX MNXR100275.
- ATP + D-Tagatose 6-phosphate -> ADP + H+ + D-Tagatose 1,6-biphosphate in the cytosol. Phosphofructokinase (EC 2.7.1.11, 2.7.1.144, 2.7.1.56), encoded by k141_1634_31 or k141_1754_2 or k141_190_135 or k141_1_13 or k141_51_17 or k141_587_14 or k141_678_18. Rhea 12420, 12421; KEGG R03236; MetaNetX MNXR102509.
- 3-Phosphohydroxypyruvate + H2O -> Hydroxypyruvate + Phosphate in the cytosol. 3-phosphohydroxypyruvate phosphatase, encoded by k141_1696_24.
- H+ + Hydroxypyruvate + NADH -> (R)-Glycerate + NAD+ in the cytosol. Hydroxypyruvate reductase (NADH) (EC 1.1.1.26, 1.1.1.29, 1.1.1.81), encoded by k141_1038_21 or k141_1491_80 or k141_1762_27 or k141_244_4 or k141_500_25 or k141_58_34. Rhea 17905, 17906; KEGG R01388; MetaNetX MNXR100325.
- H+ + Hydroxypyruvate + NADPH -> (R)-Glycerate + NADP+ in the cytosol. Hydroxypyruvate reductase (NADPH) (EC 1.1.1.79, 1.1.1.81), encoded by k141_1038_21 or k141_1762_27 or k141_500_25. Rhea 18657, 18658; KEGG R01392; MetaNetX MNXR100336.
- Myo-Inositol + O2 <-> D-Glucuronate + H2O + H+ in the cytosol. Myo-Inositol:oxygen oxidoreductase (EC 1.13.99.1), encoded by k141_300_29. Rhea 23696, 23697; KEGG R01184; MetaNetX MNXR100839.
- D-Glucuronate <-> D-Fructuronate in the cytosol. Glucuronate isomerase (D-glucuronate) (EC 5.3.1.12), encoded by k141_1635_27 or k141_1865_30 or k141_566_7. Rhea 13049, 13050; KEGG R01482; MetaNetX MNXR100468.
- D-Mannonate + NAD+ <-> D-Fructuronate + H+ + NADH in the cytosol. Mannonate oxidoreductase (EC 1.1.1.57), encoded by k141_1096_27 or k141_521_2. Rhea 15729, 15730; KEGG R02454; MetaNetX MNXR101389.
- H2O + Lactose -> D-Galactose + D-Glucose in the cytosol. B-galactosidase (EC 3.2.1.108, 3.2.1.23), encoded by k141_1182_129 or k141_1469_93 or k141_1769_5 or k141_494_32 or k141_518_8. Rhea 10076, 10077; KEGG R01100, R06114; MetaNetX MNXR101000.
- H2O + Lactose -> D-Galactose + D-Glucose in the periplasm. B-galactosidase (EC 3.2.1.108, 3.2.1.23), encoded by k141_518_8. Rhea 10076, 10077; KEGG R01100, R06114; MetaNetX MNXR101000.
- L-Lyxose -> L-Xylulose in the cytosol. Lyxose isomerase (EC 5.3.1.-), encoded by k141_678_4. KEGG R01906; MetaNetX MNXR138561.
- ATP + L-Xylulose -> ADP + H+ + L-Xylulose 5-phosphate in the cytosol. L-xylulokinase (EC 2.7.1.53), encoded by k141_1653_48 or k141_1850_8. Rhea 18869, 18870; KEGG R01901; MetaNetX MNXR138925.
- D-Malate + NAD+ -> CO2 + NADH + Pyruvate in the cytosol. Malate decarboxylating oxidoreductase (decarboxylating) (EC 1.1.1.83), encoded by k141_1696_10. Rhea 18365, 18366; KEGG R00215; MetaNetX MNXR101339.
- H2O + 2(alpha-D-Mannosyl-6-phosphate)-D-glycerate -> (R)-Glycerate + D-Mannose 6-phosphate in the cytosol. 2-O-alpha-mannosyl-6-phosphate-D-glycerate hydrolase (EC 3.2.1.170), encoded by k141_108_8. KEGG R09645; MetaNetX MNXR101397.
- H2O + D-Mannose 6-phosphate -> D-Mannose + Phosphate in the cytosol. Mannose 6-phosphate phosphatase, encoded by k141_1634_35 or k141_1684_24 or k141_1736_12 or k141_473_61. Rhea 28554, 28555; MetaNetX MNXR101671.
- ATP + D-Mannose -> ADP + H+ + D-Mannose 6-phosphate in the cytosol. Hexokinase (D-mannose:ATP) (EC 2.7.1.1, 2.7.1.7), encoded by k141_1738_33 or k141_245_109. Rhea 11028, 11029; KEGG R01326; MetaNetX MNXR95795.
- D-Mannose 1-phosphate <-> D-Mannose 6-phosphate in the cytosol. Phosphomannomutase (EC 5.4.2.8), encoded by k141_1237_33 or k141_162_35 or k141_379_46 or k141_43_82 or k141_47_13 or k141_88_9. Rhea 11140, 11141; KEGG R01818; MetaNetX MNXR101729.
- H2O + 1-O-methyl-Beta-D-glucuronate -> D-Glucuronate + Methanol in the cytosol. 1-O-Methyl-Beta-D-glucuronidase, encoded by k141_570_2.
- Methanol + NAD+ <-> Formaldehyde + H+ + NADH in the cytosol. Alcohol dehydrogenase (methanol) (EC 1.1.1.244), encoded by k141_1634_40 or k141_1738_1 or k141_401_8 or k141_927_19. Rhea 19401, 19402; KEGG R00605; MetaNetX MNXR95708.
- D-Mannonate -> 2-Dehydro-3-deoxy-D-gluconate + H2O in the cytosol. D-mannonate hydrolyase (EC 4.2.1.8), encoded by k141_322_75 or k141_521_3. Rhea 20097, 20098; KEGG R05606; MetaNetX MNXR138624.
- 2-Oxobutanoate + CoA -> Formate + Propanoyl-CoA in the cytosol. 2-Oxobutanoate formate lyase (EC 2.3.1.54), encoded by k141_1077_15 or k141_107_47 or k141_1380_60 or k141_571_9 or (k141_1037_19 and k141_120_8) or (k141_1077_15 and k141_1077_16) or (k141_120_7 and k141_120_8) or (k141_571_10 and k141_678_56) or (k141_120_7 and k141_120_8 and k141_1380_60). Rhea 28054, 28055; KEGG R06987; MetaNetX MNXR102135.
- Formyl-CoA(4-) + Oxalate <-> Formate + Oxalyl-CoA in the cytosol. Formyl-CoA Transferase (EC 2.8.3.16), encoded by k141_70_2. Rhea 16545, 16546; KEGG R07290; MetaNetX MNXR99616.
- H+ + Oxalyl-CoA -> CO2 + Formyl-CoA(4-) in the cytosol. Oxalyl-CoA decarboxylase (EC 4.1.1.8), encoded by k141_70_1. Rhea 19333, 19334; KEGG R01908; MetaNetX MNXR102239.
- 2-Phosphoglycolate + H2O -> Glycolate + Phosphate in the cytosol. Phosphoglycolate phosphatase (EC 3.1.3.18), encoded by k141_1703_3 or k141_203_38 or k141_300_14 or k141_300_140 or k141_342_111 or k141_77_16. Rhea 14369, 14370; KEGG R01334; MetaNetX MNXR102543.
- Glycolate + Ubiquinone-8 -> Glyoxylate + Ubiquinol-8 in the cytosol. Glycolate oxidase, encoded by k141_1721_41 or (k141_1721_39 and k141_1721_40 and k141_1721_41). MetaNetX MNXR100339.
- L-Glutamate + Glyoxylate -> 2-Oxoglutarate + Glycine in the cytosol. Glycine transaminase (EC 2.6.1.4, 2.6.1.44), encoded by k141_107_87. Rhea 14089, 14090; KEGG R00372; MetaNetX MNXR100364.
- 2-Oxoglutarate + O2 + Taurine -> Aminoacetaldehyde + CO2 + H+ + Sulfite + Succinate in the cytosol. Taurine dioxygenase (EC 1.14.11.17), encoded by k141_1738_10. Rhea 15909, 15910; KEGG R05320; MetaNetX MNXR104730.
- Glycolate + Menaquinone 8 -> Glyoxylate + Menaquinol 8 in the cytosol. Glycolate oxidase, encoded by k141_1721_41 or (k141_1721_39 and k141_1721_40 and k141_1721_41). MetaNetX MNXR100340.
- 2-Demethylmenaquinone 8 + Glycolate -> 2-Demethylmenaquinol 8 + Glyoxylate in the cytosol. Glycolate oxidase, encoded by k141_1721_41 or (k141_1721_39 and k141_1721_40 and k141_1721_41). MetaNetX MNXR100341.
- 6 H2O + Myo-Inositol hexakisphosphate -> Myo-Inositol + 6 Phosphate in the periplasm. Phytase (periplasm), encoded by k141_500_59. MetaNetX MNXR102659.
- H+ + D-Lactaldehyde + NADPH -> (R)-Propane-1,2-diol + NADP+ in the cytosol. Propane-1,2-diol:NADP+ 1-oxidoreductase (EC 1.1.1), encoded by k141_1116_13 or k141_482_2. MetaNetX MNXR103108.
- H+ + NADH + O2 + Phenylpropanoate -> Cis-3-(3-carboxyethyl)-3,5-cyclohexadiene-1,2-diol + NAD+ in the cytosol. Phenylpropanoate Dioxygenase (EC 1.14.12.19), encoded by k141_1380_17 and k141_1380_18 and k141_1380_19 and k141_1380_21. Rhea 20357, 20358; MetaNetX MNXR103134.
- Cis-3-(3-carboxyethyl)-3,5-cyclohexadiene-1,2-diol + NAD+ -> 3-(2,3-Dihydroxyphenyl)propanoate + H+ + NADH in the cytosol. 2,3-dihydroxyphenylpropionate dehydrogenase (EC 1.3.1.87), encoded by k141_1380_20. Rhea 25062, 25063; MetaNetX MNXR97434.
- H2O + Alpha-D-Ribose 5-phosphate -> Phosphate + D-Ribose in the periplasm. Ribose 5-phosphate phosphatase, encoded by k141_1738_22 or k141_944_12. MetaNetX MNXR103410.
- L-Rhamnose <-> L-Rhamnulose in the cytosol. L-rhamnose isomerase (EC 5.3.1.14), encoded by k141_678_4. Rhea 23160, 23161; KEGG R02437; MetaNetX MNXR104038.
- ATP + L-Rhamnulose -> ADP + H+ + L-Rhamnulose 1-phosphate in the cytosol. Rhamnulokinase (EC 2.7.1.5), encoded by k141_678_5 or k141_960_28. Rhea 20117, 20118; KEGG R03014; MetaNetX MNXR104039.
- H2O + D-Ribulose 5-phosphate -> Phosphate + D-Ribulose in the cytosol. Ribulose-5-Phosphate Phosphatase, encoded by k141_1178_16.
- H2O + Sucrose -> D-Fructose + D-Glucose in the cytosol. Sucrose hydrolyzing enzyme (EC 2.4.1.10, 2.4.1.4, 2.4.1.9, 3.2.1.10, 3.2.1.20, 3.2.1.26, 3.2.1.48), encoded by k141_226_27 or k141_342_110 or k141_51_98 or k141_77_15. KEGG R00801, R06087; MetaNetX MNXR104638.
- ATP + D-Tagatose-1-phosphate -> ADP + 3 H+ + D-Tagatose 1,6-biphosphate in the cytosol. D Tagatose 1 phosphate kinase, encoded by k141_1469_35 or k141_1634_31. MetaNetX MNXR104664.
- L-tartrate -> H2O + Oxaloacetate in the cytosol. L(+)-tartrate dehydratase (EC 4.2.1.32), encoded by k141_1216_18 and k141_1216_19. Rhea 15413, 15414; KEGG R00339; MetaNetX MNXR104718.
- H2O + Trehalose -> 2 D-Glucose in the periplasm. Alpha,alpha-trehalase (periplasm) (EC 3.2.1.28), encoded by k141_555_40. Rhea 20868, 20869; KEGG R00010, R06103; MetaNetX MNXR95163.
- H2O + UDP-N-acetyl-D-galactosamine -> N-Acetyl-D-galactosamine 1-phosphate + 2 H+ + UMP in the periplasm. UDP-N-acetyl-D-galactosamine pyrophosphohydrolase (periplasm) (EC 3.6.1.45), encoded by k141_1399_3. MetaNetX MNXR105017.
- N-Acetyl-D-galactosamine 1-phosphate + H2O -> N-Acetyl-D-galactosamine + Phosphate in the periplasm. N-acetyl-D-galactosamine 1-phosphatase (periplasm) (EC 3.1.3.10), no gene assigned. MetaNetX MNXR95233.
- H2O + UDP-N-acetyl-D-glucosamine -> N-Acetyl-D-glucosamine 1-phosphate + 2 H+ + UMP in the periplasm. UDP-N-acetyl-D-glucosamine pyrophosphohydrolase (periplasm) (EC 3.6.1.45), encoded by k141_1399_3. MetaNetX MNXR105020.
- H2O + UDPgalactose -> Alpha-D-Galactose 1-phosphate + 2 H+ + UMP in the periplasm. UDPgalactose pyrophosphohydrolase (EC 3.6.1.45), encoded by k141_1399_3. MetaNetX MNXR105060.
- Alpha-D-Galactose 1-phosphate + H2O -> D-Galactose + Phosphate in the periplasm. D-galactose 1-phosphatase (EC 3.1.3.94), encoded by k141_500_45. Rhea 29315, 29316; KEGG R10622; MetaNetX MNXR99922.
- H2O + UDPglucose -> D-Glucose 1-phosphate + 2 H+ + UMP in the periplasm. UDPglucose pyrophosphohydrolase (EC 3.6.1.45, 3.6.1.8, 3.6.1.9), encoded by k141_1399_3. Rhea 29555, 29556; KEGG R00287; MetaNetX MNXR143430.
- H2O + UDP-D-glucuronate -> D-Glucuronate 1-phosphate + 2 H+ + UMP in the periplasm. UDP-D-glucuronate pyrophosphohydrolase (periplasm), encoded by k141_1399_3. Rhea 29559, 29560; MetaNetX MNXR105055.
- H2O + Uridine -> D-Ribose + Uracil in the cytosol. Uridine hydrolase (EC 3.2.2.3), encoded by k141_1394_15 or k141_1653_81 or k141_1733_30. Rhea 15577, 15578; KEGG R01080; MetaNetX MNXR105161.
- FAD + Pentanoyl-CoA <-> FADH2 + Pent-2-enoyl-CoA in the cytosol. Acyl-CoA dehydrogenase (pentanoyl-CoA), encoded by k141_1182_102 or k141_1653_72 or k141_173_20. Rhea 43456, 43457; MetaNetX MNXR105196.
- D-Xylose <-> D-Xylulose in the cytosol. Xylose isomerase (EC 5.3.1.5), encoded by k141_1038_35 or k141_1156_116. Rhea 22816, 22817; KEGG R01432; MetaNetX MNXR105253.
- ATP + D-Xylulose -> ADP + H+ + D-Xylulose 5-phosphate in the cytosol. Xylulokinase (EC 2.7.1.17), encoded by k141_1038_34 or k141_1653_48 or k141_21_119. Rhea 10964, 10965; KEGG R01639; MetaNetX MNXR105255.
- Gamma-glutamyl-gamma-butyraldehyde + H2O + NADP+ <-> Gamma-glutamyl-gamma aminobutyric acid + 2 H+ + NADPH in the cytosol. Gamma-glutamyl-gamma aminobutyric acid dehydrogenase (EC 1.2.1.-), encoded by k141_1825_1. Rhea 28410, 28411; KEGG R07418; MetaNetX MNXR100113.
- Gamma-glutamyl-gamma aminobutyric acid + H2O -> 4-Aminobutanoate + L-Glutamate in the cytosol. Gamma-glutamyl-gamma-aminobutyric acid hydrolase (EC 3.5.1.94), encoded by k141_1579_3. Rhea 19737, 19738; KEGG R07419; MetaNetX MNXR100114.
- ATP + L-Glutamate + Putrescine -> ADP + Gamma-glutamyl-putrescine + H+ + Phosphate in the cytosol. Gamma glutamyl putrescine synthase (EC 6.3.1.11), encoded by k141_1579_4 or k141_958_102. MetaNetX MNXR100132.
- Gamma-glutamyl-putrescine + H2O + O2 -> Gamma-glutamyl-gamma-butyraldehyde + Hydrogen peroxide + Ammonium in the cytosol. Gamma glutamyl putrescine oxidase, encoded by k141_1825_2. MetaNetX MNXR100131.